Nitrogen metabolism - Xanthomonas oryzae pv. oryzae PXO99A
KEGG pathway xop00910
Organism: Xanthomonas oryzae pv. oryzae PXO99A (Prokaryotes > Bacteria > other Gammaproteobacteria > Xanthomonas)
Projected from a reference pathway through KEGG orthologs, so not all of it need apply to this organism.
Class: Metabolism > Energy metabolism

The biological process of the nitrogen cycle is a complex interplay among different microorganisms catalyzing different reactions, where nitrogen is found in various oxidation states ranging from +5 in nitrate to -3 in ammonia. The core nitrogen cycle involves four reduction pathways and two oxidation pathways. Nitrogen fixation is the process of reducing atmospheric molecular nitrogen to ammonia, a biologically useful reduced form incorporated into amino acids and other vital compounds. The ability of fixing atmospheric nitrogen by the nitrogenase enzyme complex is present in restricted prokaryotes (diazotrophs). The other reduction pathways are assimilatory nitrate reduction and dissimilatory nitrate reduction both for conversion to ammonia, and denitrification. Denitrification is a respiration in which nitrate or nitrite is reduced as a terminal electron acceptor under low oxygen or anoxic conditions, producing gaseous nitrogen compounds (N2, NO and N2O) to the atmosphere. The two oxidation pathways are nitrification and anaerobic ammonium oxidation (anammox). Nitrification is the oxidation of ammonia (NH3) with oxygen into nitrite followed by the oxidation of nitrite into nitrate. The first step is performed by ammonia-oxidizing microorganisms (e.g., Nitrosomonas and Nitrosococcus) and the second step by nitrite-oxidizing microorganisms (e.g., Nitrobacter). Anammox is a biochemical process of oxidizing ammonium (NH4+) into dinitrogen gas (N2) using nitrite as an electron acceptor. It occurs in the anammoxosome, a membrane bound compartment inside the cytoplasm, of anammox bacteria (e.g., Planctomycetes).

## Reactions
* Ammonia => L-Glutamine. ATP + L-Glutamate + Ammonia <=> ADP + Orthophosphate + L-Glutamine (R00253, EC 6.3.1.2). Catalysed by glutamine synthetase: glnA (PXO_03568), PXO_00464, PXO_00463, PXO_01963.
* L-Glutamate <=> Ammonia. L-Glutamate + NAD+ + H2O <=> 2-Oxoglutarate + Ammonia + NADH + H+ (R00243, EC 1.4.1.2). Catalysed by glutamate dehydrogenase: PXO_00479.
* L-Glutamate <=> Ammonia. L-Glutamate + NADP+ + H2O <=> 2-Oxoglutarate + Ammonia + NADPH + H+ (R00248, EC 1.4.1.13). Catalysed by glutamate synthase (NADPH) large chain: PXO_03319; glutamate synthase (NADPH) small chain: PXO_03318.
* L-Glutamine => L-Glutamate. 2 L-Glutamate + NADP+ <=> L-Glutamine + 2-Oxoglutarate + NADPH + H+ (R00114, EC 1.4.1.13). Catalysed by glutamate synthase (NADPH) large chain: PXO_03319; glutamate synthase (NADPH) small chain: PXO_03318.
* CO2 => HCO3-. HCO3- + H+ <=> CO2 + H2O (R10092, EC 4.2.1.1). Catalysed by carbonic anhydrase: PXO_00785, PXO_00754.
* 2-Nitropropane => Nitrite. Ethylnitronate + Oxygen + Reduced FMN <=> Acetaldehyde + Nitrite + FMN + H2O (R00025, EC 1.13.12.16). Catalysed by nitronate monooxygenase: PXO_02145.
